Steroid degradation in Azospira oryzae (strain ATCC BAA-33 / DSM 13638 / PS)
Subsystem of Path2Models BMID000000140236, a genome-scale metabolic model of Azospira oryzae (strain ATCC BAA-33 / DSM 13638 / PS). It holds 6 reactions and 1 gene.
The model assigns no subsystems; reactions are grouped by the KEGG pathway of their KEGG reaction, so a group may be only a fragment of its pathway. Arrows are two-way because the pipeline did not curate directions.

1. 4,5:9,10-diseco-3-hydroxy-5,9,17-trioxoandrosta-1(10),2-diene-4-oate hydrolase ( (2Z,4Z)-2-hydroxyhexa-2,4-dienoate-forming) (MNXR61251_i), EC 3.7.1.17
   H2O + 3-Hydroxy-5,9,17-trioxo-4,5:9,10-disecoandrosta-1(10),2-dien-4-oate <=> H(+) + 2-Hydroxy-cis-hex-2,4-dienoate + 9,17-dioxo-1,2,3,4,10,19-hexanorandrostan-5-oate  (intracellular)

2. 3,4-Dihydroxy-9,10-secoandrosta-1,3,5(10)-triene-9,17-dione:oxygen 4,5-oxidoreductase (decyclizing) (MNXR56775_i), EC 1.13.11.25
   H(+) + 3-Hydroxy-5,9,17-trioxo-4,5:9,10-disecoandrosta-1(10),2-dien-4-oate <=> 3,4-dihydroxy-9,10-secoandrosta-1,3,5(10)-triene-9,17-dione + dioxygen  (intracellular)

3. 3-hydroxy-9,10-secoandrosta-1,3,5(10)-triene-9,17-dione,FMNH2:oxygen oxidoreductase (MNXR61233_i), EC 1.14.14.12
   H(+) + H2O + 3,4-dihydroxy-9,10-secoandrosta-1,3,5(10)-triene-9,17-dione + flavin mononucleotide <=> FMNH2 + dioxygen + 3-hydroxy-9,10-secoandrosta-1,3,5(10)-triene-9,17-dione  (intracellular)
   Genes: MetaCyc_GHAS_977_MONOMER

4. R09885 (MNXR19078_i)
   3-hydroxy-9,10-secoandrosta-1,3,5(10)-triene-9,17-dione <=> 9alpha-hydroxyandrosta-1,4-diene-3,17-dione  (intracellular)

5. androsta-1,4-diene-3,17-dione,NADH:oxygen oxidoreductase (9alpha-hydroxylating) (MNXR19062_i), EC 1.14.13.142
   H2O + 9alpha-hydroxyandrosta-1,4-diene-3,17-dione + NAD(+) <=> H(+) + NADH(2-) + androsta-1,4-diene-3,17-dione + dioxygen  (intracellular)

6. androstenedione:acceptor Delta1-oxidoreductase (MNXR58216_i), EC 1.3.99.4
   androstenedione + an oxidized electron acceptor <=> AH2 + androsta-1,4-diene-3,17-dione  (intracellular)